One subsystem of Generated by homology with MetaCyc database (JunGeng/Microbiota-D3), a genome-scale metabolic model of Odoribacter splanchnicus DSM 20712: 5 reactions and 7 genes.

1. 4-hydroxy-tetrahydrodipicolinate synthase, EC 4.3.3.7
   L-aspartate 4-semialdehyde + pyruvate -> (2S,4S)-4-hydroxy-2,3,4,5-tetrahydrodipicolinate + H+ + H2O  (system)
   Genes: dapA [WP_013613629.1]
   Evidence: PMID 20503968

2. 4-hydroxy-tetrahydrodipicolinate reductase, EC 1.17.1.8
   (2S,4S)-4-hydroxy-2,3,4,5-tetrahydrodipicolinate + NADH-P-OR-NOP + H+ -> (S)-2,3,4,5-tetrahydrodipicolinate + NAD(P)+ + H2O  (system)
   Genes: dapB [WP_013610743.1]
   Evidence: PMID 4378965

3. diaminopimelate decarboxylase, EC 4.1.1.20
   meso-diaminopimelate + H+ -> CO2 + L-lysine  (system)
   Genes: CKW01_RS00595 [WP_013610482.1] or lysA [WP_013613658.1]

4. aspartate kinase;aspartokinase, EC 2.7.2.4
   ATP + L-aspartate -> ADP + L-aspartyl-4-phosphate  (system)
   Genes: CKW01_RS12655 [WP_013612659.1] or CKW01_RS17980 [WP_013613659.1]

5. aspartate semialdehyde dehydrogenase;aspartate-beta-semialdehyde dehydrogenase;aspartate-semialdehyde dehydrogenase, EC 1.2.1.11
   L-aspartate 4-semialdehyde + NADP+ + phosphate <-> L-aspartyl-4-phosphate + NADPH + H+  (system)
   Genes: CKW01_RS14595 [WP_013613034.1]

Subsystem: L-lysine biosynthesis VI